# Cardiolipin Biosynthesis CL(10:0/26:1(9Z)/10:0/26:1(9Z)) (SMP0005076, PW005874)

Organism: Saccharomyces cerevisiae
Category: Metabolic

## Description
The biosynthesis of cardiolipin (CL) begins in the endoplasmic reticulum. Glycerone phosphate interacts with an NADPH resulting in the release of NADP and glycerol 3-phosphate. Glycerol 3-phosphate reacts with glycerol-3-phosphate O-acyltransferase resulting in the release of 1-acyl-sn-glycerol 3-phosphate (lysophosphatidic acid or LysoPA). The resulting compound reacts with an acyl-CoA via lysophosphatidate acyltransferase, resulting in the release of a phosphatidic acid (PA or 1,2-diacyl-sn-glycerol 3-phosphate). Phosphatidic acid is transported to the mitochondrial outer membrane. Once in, it gets transported into the mitochondrial inner membrane. The phosphatidic acid reacts with cytidine triphosphate through a phosphatidate cytidyltransferase resulting in the release of a CDP-diacylglycerol (CDP-DG). The resulting compound reacts with a glycerol 3-phosphate through a CDP-diacylglycerol-glycerol-3-phosphate 3-phosphatidyltransferase resulting in the release of cytidine monophosphate and phosphatidylglycerophosphate (PGP). PGP reacts with phosphatidylglycerophosphatase GEP4 resulting in the release of phosphatidylglycerol (PG). PG reacts with a CDP-DG through a cardiolipin synthase resulting in the release of CL and cytidine monophosphate. Cardiolipin remodelling begins with the removal of an acyl chain to form 1-monolysocardiolipin (1-MLCL) via the lipase Cld1p. This is followed by the enzyme Taz1p transferring an acyl chain from a phospholipid (e.g. phosphatidylcholine) to reform cardiolipin.

## Reactions
1. Hydrogen Ion + Glycerone phosphate + NADPH => NADP + Glycerol 3-phosphate
2. (2E)-Hexadecenoyl-CoA + Glycerol 3-phosphate => Coenzyme A + 1-palmitoylglycerol 3-phosphate; catalyst: Glycerol-3-phosphate O-acyltransferase (GPT2, SCT1)
3. Palmityl-CoA + 1-palmitoylglycerol 3-phosphate => Coenzyme A + PA(10:0/26:1(9Z)); catalyst: oleoyl-CoA: lysophosphatidate acyltransferase (LOA1, ALE1, TGL4, SLC1, TGL5)
4. Transport: PA(10:0/26:1(9Z)) [Endoplasmic Reticulum] => PA(10:0/26:1(9Z)) [Mitochondrial Outer Membrane]; transporter: ERMES COMPLEX (MMM1, MDM12, MDM10, MDM34)
5. Transport: PA(10:0/26:1(9Z)) [Mitochondrial Outer Membrane] => PA(10:0/26:1(9Z)) [Inner Membrane]; transporter: Ups1/Mdm35p heterodimer (UPS1, MDM35)
6. PA(10:0/26:1(9Z)) + Cytidine triphosphate + Hydrogen Ion => CDP-DG(10:0/26:1(9Z)) + Pyrophosphate; catalyst: Phosphatidate cytidylyltransferase (CDS1, TAM41); EC 2.7.7.41
7. CDP-DG(10:0/26:1(9Z)) + Glycerol 3-phosphate => PGP(10:0/26:1(9Z)) + Cytidine monophosphate + Hydrogen Ion; catalyst: CDP-diacylglycerol--glycerol-3-phosphate 3-phosphatidyltransferase (PGS1); EC 2.7.8.5
8. PGP(10:0/26:1(9Z)) + Water => PG(10:0/26:1(9Z)) + Phosphate; catalyst: Phosphatidylglycerophosphatase GEP4, mitochondrial (GEP4); EC 3.1.3.27
9. PG(10:0/26:1(9Z)) + CDP-DG(10:0/26:1(9Z)) => Cytidine monophosphate + Hydrogen Ion + CL(10:0/26:1(9Z)/10:0/26:1(9Z)); catalyst: Cardiolipin synthase (CMP-forming) (CRD1); EC 2.7.8.41
10. CL(10:0/26:1(9Z)/10:0/26:1(9Z)) => CL(10:0/26:1(9Z)/10:0/26:1(9Z)) (the change is not specified)
11. CL(10:0/26:1(9Z)/10:0/26:1(9Z)) => 1-MLCL(0:0/16:0/16:0/16:0); catalyst: lipase Cldp1 (CENPK1137D_3078)
12. 1-MLCL(0:0/16:0/16:0/16:0) => 2-MLCL(16:0/16:0/16:0/0:0)
13. 2-MLCL(16:0/16:0/16:0/0:0) => 2-MLCL(16:0/16:0/16:0/0:0) (the change is not specified)
14. 2-MLCL(16:0/16:0/16:0/0:0) => CL(10:0/26:1(9Z)/10:0/26:1(9Z)); catalyst: transacylase Taz1p (CENPK1137D_1833)

## Proteins
Glycerol-3-phosphate O-acyltransferase 2 (GPT2, P36148); Glycerol-3-phosphate O-acyltransferase 1 (SCT1, P32784); acyl-CoA:lyso-phospholipid acyltransferase (ALE1, Q08548); Probable 1-acyl-sn-glycerol-3-phosphate acyltransferase (SLC1, P33333); Lipase 4 (TGL4, P36165); Lysophosphatidic acid:oleoyl-CoA acyltransferase 1 (LOA1, Q06508); Lipase 5 (TGL5, Q12043); CDP-diacylglycerol--glycerol-3-phosphate 3-phosphatidyltransferase (PGS1, P25578); Phosphatidate cytidylyltransferase, mitochondrial (TAM41, P53230); Phosphatidylglycerophosphatase GEP4, mitochondrial (GEP4, P38812); Protein UPS1, mitochondrial (UPS1, Q05776); Mitochondrial distribution and morphology protein 34 (MDM34, P53083); Phosphatidate cytidylyltransferase (CDS1, P38221); Mitochondrial distribution and morphology protein 35 (MDM35, O60200); Maintenance of mitochondrial morphology protein 1 (MMM1, P41800); Mitochondrial distribution and morphology protein 10 (MDM10, P18409); Mitochondrial distribution and morphology protein 12 (MDM12, Q92328); Cardiolipin synthase (CMP-forming) (CRD1, Q07560); lipase Cldp1 (CENPK1137D_3078, N1P9W4); transacylase Taz1p (CENPK1137D_1833, N1NWI7)

## Metabolites
(2E)-Hexadecenoyl-CoA; 1-MLCL(0:0/16:0/16:0/16:0); 1-palmitoylglycerol 3-phosphate; 2-MLCL(16:0/16:0/16:0/0:0); CDP-DG(10:0/26:1(9Z)); CL(10:0/26:1(9Z)/10:0/26:1(9Z)); Coenzyme A; Cytidine monophosphate; Cytidine triphosphate; Glycerol 3-phosphate; Glycerone phosphate; Hydrogen Ion; NADP; NADPH; PA(10:0/26:1(9Z)); PG(10:0/26:1(9Z)); PGP(10:0/26:1(9Z)); Palmityl-CoA; Phosphate; Pyrophosphate; Water